Nitrogen metabolism in [Bacteroides] sp. CAG:927 (metagenomic species pangenome msp_0710)
Subsystem of Gut microbiome atlas model msp_0710, a genome-scale metabolic model of [Bacteroides] sp. CAG:927 (metagenomic species pangenome msp_0710). It holds 4 reactions.
The model file names no subsystems; reactions are grouped by the subsystem or pathway that their identifiers have in BiGG, VMH, KEGG or MetaCyc, so a group may be only a fragment of its pathway.

1. Carbonic acid hydro-lyase, EC 4.2.1.1
   H+ + H2CO3 <-> H2O + CO2  (cytosol)

2. Ammonia:(acceptor) oxidoreductase, EC 1.7.1.10, 1.7.99.1
   NADH + 2 H+ + Hydroxylamine -> H2O + NAD + NH3  (cytosol)

3. Nitrile aminohydrolase, EC 3.5.5.1, 3.5.5.2, 3.5.5.5, 3.5.5.7
   2 H2O + R-CN <-> NH3 + Carboxylic acid  (cytosol)

4. ATP:carbamate phosphotransferase, EC 2.7.2.2
   ADP + Carbamoylphosphate -> ATP + H+ + Carbamate  (cytosol)